Brevundimonas-naejangsanensis (paromita98/RECONSTRUCTION-OF-GENOME-SCALE-METABOLIC-MODEL): L-homophenylalanine biosynthesis
Organism: Brevundimonas naejangsanensis
3 reactions and 1 gene.

- Pyruvate + L-Phenylalanine <=> L-Alanine + Phenylpyruvate in the cytosol. L-phenylalanine:pyruvate aminotransferase (EC 2.6.1.58), no gene assigned.
- Pyruvate + L-Tyrosine <=> L-Alanine + p-hydroxyphenylpyruvate in the cytosol. L-tyrosine:pyruvate aminotransferase (EC 2.6.1.58), no gene assigned.
- 2-Oxoglutarate + L-Phenylalanine <=> L-Glutamate + Phenylpyruvate in the cytosol. L-Phenylalanine:2-oxoglutarate aminotransferase (EC 2.6.1.1, 2.6.1.57, 2.6.1.27), encoded by NZ_CP032707_1_2413705_2412515.